One subsystem of KBase model GCF_000013145.1, a genome-scale metabolic model of Ehrlichia chaffeensis str. Arkansas: 5 reactions and 1 gene.
The model file names no subsystems; reactions are grouped by the subsystem or pathway that their identifiers have in BiGG, VMH, KEGG or MetaCyc, so a group may be only a fragment of its pathway.

- Acetyl-CoA + L-Homoserine -> CoA + O-Acetyl-L-homoserine in the cytosol. Acetyl-CoA:L-homoserine O-acetyltransferase (EC 2.3.1.31), no gene assigned.
- H2S + O-Acetyl-L-homoserine -> Acetate + Homocysteine in the cytosol. O-acetyl-L-homoserine:hydrogen sulfide S-(3-amino-3-carboxypropyl)transferase (EC 2.5.1.49, 4.2.99.10), no gene assigned.
- Homocysteine + 5-Methyltetrahydrofolate -> L-Methionine + Tetrahydrofolate in the cytosol. 5-Methyltetrahydrofolate:L-homocysteine S-methyltransferase (EC 2.1.1.13), no gene assigned.
- H2O + ATP + L-Methionine -> Phosphate + PPi + S-Adenosyl-L-methionine + H+ in the cytosol. ATP:L-methionine S-adenosyltransferase (EC 2.5.1.6), encoded by ECH_RS00100.
- NH3 + Pyruvate + H+ + H2S -> H2O + L-Cysteine in the cytosol. L-Cysteine hydrogen-sulfide-lyase (deaminating; pyruvate-forming) (EC 4.1.99.1, 4.4.1.1, 4.4.1.28), no gene assigned.

Subsystem: Cysteine and methionine metabolism